Benzoate degradation in Anaeromassilibacillus sp. An172 (metagenomic species pangenome msp_1335)
Subsystem of Gut microbiome atlas model msp_1335, a genome-scale metabolic model of Anaeromassilibacillus sp. An172 (metagenomic species pangenome msp_1335). It holds 4 reactions.
The model file names no subsystems; reactions are grouped by the subsystem or pathway that their identifiers have in BiGG, VMH, KEGG or MetaCyc, so a group may be only a fragment of its pathway.

1. 4-Carboxymuconolactone carboxy-lyase (rxn02483), EC 4.1.1.44
   H+ + 4-Carboxymuconolactone ⇌ CO2 + 3-oxoadipate-enol-lactone  (cytosol)

2. rxn03864, EC 1.1.1.-
   NADH + H+ + 2-Oxocyclohexane-1-carbonyl-CoA → NAD + 2-Hydroxycyclohexane-1-carboxyl-CoA  (cytosol)

3. benzoate 1,2-dioxygenase (rxn03897), EC 1.14.12.10
   NADH + O2 + H+ + Benzoate → NAD + cis-1,2-dihydroxybenzoate  (cytosol)

4. rxn03898, EC 1.14.12.10
   NADPH + O2 + H+ + Benzoate → NADP + cis-1,2-dihydroxybenzoate  (cytosol)